cinnamate and 3-hydroxycinnamate degradation to 2-oxopent-4-enoate;3-phenylpropanoate and 3-(3-hydroxyphenyl)propanoate degradation to 2-oxopent-4-enoate in Streptomyces coelicolor A3(2)
Subsystem of Sco4, a genome-scale metabolic model of Streptomyces coelicolor A3(2). It holds 1 reaction.

- (2Z)-2-hydroxypenta-2,4-dienoate <-> 2-oxopent-4-enoate in the cytoplasm. RXN-13463, no gene assigned.